# Nitrogen cycle - Synechococcus sp. WH 7803
KEGG pathway syx01310
Organism: Synechococcus sp. WH 7803 (Prokaryotes > Bacteria > Cyanobacteriota > Synechococcus)
Projected from a reference pathway through KEGG orthologs, so not all of it need apply to this organism.
Class: Pathway map

This map is essentially the same as map00910 Nitrogen metabolism, but an emphasis here is how chemical compounds are transformed as a biogeochemical cycle and how different microorganisms are involved in specific transformation processes represented by KEGG module M numbers. They include: nitrogen fixation of converting atmospheric nitrogen to ammonia by diazotrophs, such as Rhizobium and Klebsiella, nitrification or oxidation of ammonia to nitrite and nitrate by denitrifying bacteria, such as Nitrosospira, denitrification or reduction of nitrate ultimately to molecular nitrogen by denitrifying bacteria, such as Pseudomonas, dissimilatory nitrate reduction from nitrate to ammonia by many bacteria including Enterobacteria, and annamox or anaerobic ammonium oxidation for conversion of nitrite and ammonium ion directly to molecular nitrogen by certain Planctomycetota. In the nitrogen cycle, eukaryotes are involved only in the energy-consuming assimilatory nitrate reduction. More details of organism groups responsible for each transformation step can be viewed from Taxonomy mapping.

## Assimilatory nitrate reduction, nitrate => ammonia (module M00531, complete in this genome)
1) Nitrate => Nitrite. Nitrite + H2O + 2 Oxidized ferredoxin <=> Nitrate + 2 Reduced ferredoxin (R00791, EC 1.7.7.2). Catalysed by ferredoxin-nitrate reductase: narB (SynWH7803_2481).
2) Nitrite => Ammonia. Ammonia + 2 H2O + 6 Oxidized ferredoxin <=> Nitrite + 6 Reduced ferredoxin + 6 H+ (R00790, EC 1.7.7.1). Catalysed by ferredoxin-nitrite reductase: nirA (SynWH7803_2492).

## Modules complete in this genome
- Assimilatory nitrate reduction, nitrate => ammonia (M00531)
